# NAD Phosphorylation and Dephosphorylation (SMP0359591)

Organism: Escherichia coli IAI1
Category: Metabolite Pathway / Metabolic
Propagated by homology from SMP0002093

## Description
NAD kinase is required for converting NAD to NADP in various organisms such as groups of archaea, eubacteria and eukaryotes. For example, NAD kinase has shown its important role for the growth in Salmonella enterica and the importance in E.coli. NADP can be converted back to NAD via facilitation of alkaline phosphatase with water (hydroxylation).

## References
PMID 11488932, PMID 3025169, PMID 15855156, PMID 3045828, PMID 2345142, PMID 6273802, PMID 3525165, PMID 1633824, PMID 9097039